Phosphatidylethanolamine Biosynthesis PE(20:5(6E,8Z,11Z,14Z,17Z)-OH(5)/22:0) (SMP0127523, PW129142)

Organism: Homo sapiens
Category: Metabolic

Summary
Phosphatidylethanolamines (PE) are a class of phospholipids that incorporate a phosphoric acid headgroup into a diacylglycerol backbone. They are the second most abundant phospholipid in eukaryotic cell membranes, and contrary to phosphatidylcholine, it is concentrated with phosphatidylserine in the cell membrane's inner leaflet. In Homo sapiens, there exist two phosphatidylethanolamine biosynthesis pathways. In the visualization, all enzymes that are dark green in colour are membrane-localized. The first pathway synthesizes phosphatidylethanolamine from ethanolamine via the Kennedy pathway. First, the cytosol-localized enzyme choline/ethanolamine kinase catalyzes the conversion of choline into phosphocholine. Second, choline-phosphate cytidylyltransferase, localized to the endoplasmic reticulum membrane, catalyzes the conversion of phosphocholine to CDP-choline. Last, choline/ethanolaminephosphotransferase catalyzes phosphatidylcholine biosynthesis from CDP-choline. It requires either magnesium or manganese ions as cofactors. Phosphatidylethanolamine is also synthesized from phosphatidylserine at the mitochondrial inner membrane by phosphatidylserine decarboxylase. Phosphatidylserine, itself, is synthesized using a base-exchange reaction with phosphatidylcholine. This reaction is catalyzed by phosphatidylserine synthase which is located in the endoplasmic reticulum membrane.

Reactions among these elements
1. Ethanolamine + Adenosine triphosphate => O-Phosphoethanolamine + Adenosine diphosphate + Hydrogen Ion; enzyme: Choline/ethanolamine kinase (CHKA)
2. Cytidine triphosphate + O-Phosphoethanolamine => Pyrophosphate + CDP-ethanolamine; enzyme: Ethanolamine-phosphate cytidylyltransferase (PCYT2)

Proteins
Choline/ethanolamine kinase (CHKB, Q9Y259); Ethanolamine-phosphate cytidylyltransferase (PCYT2, Q99447); PhosphatidylSerine SYnthase; Choline/EthanolaminePhosphoTransferase

Genes in the diagram
CHKA, PTDSS1, PISD, CEPT1

Metabolites
Adenosine diphosphate; Adenosine triphosphate; Carbon dioxide; CDP-ethanolamine; Choline; Cytidine monophosphate; Cytidine triphosphate; Ethanolamine; Hydrogen Ion; L-Serine; O-Phosphoethanolamine; Phosphatidylcholine; Pyrophosphate

References
PMID 22791820, PMID 10893425, PMID 19915674, PMID 1618328, PMID 16554811, PMID 15489334, PMID 9083101, PMID 14702039